Pathway: RNA polymerase - Ehrlichia ruminantium Welgevonden (South Africa)
KEGG pathway eru03020
Organism: Ehrlichia ruminantium Welgevonden (South Africa) (Prokaryotes > Bacteria > Alphaproteobacteria > Ehrlichia)
Genes are placed on KEGG's reference pathway by orthology. The organism may not use every step.
Class: Genetic Information Processing > Transcription

[Genes]
* rpoB (Erum1720): DNA-directed RNA polymerase beta chain [K03043; EC 2.7.7.6]
* rpoC (Erum1730): DNA-directed RNA polymerase beta' chain [K03046; EC 2.7.7.6]
* rpoA (Erum5850): DNA-directed RNA polymerase alpha chain [K03040; EC 2.7.7.6]
* probable_rpoZ (Erum2990): putative DNA-directed RNA polymerase omega chain [K03060; EC 2.7.7.6]
